Biosynthesis of secondary metabolites - Mycoplasmoides gallisepticum WI01_2001.043-13-2P
KEGG pathway mgw01110
Organism: Mycoplasmoides gallisepticum WI01_2001.043-13-2P (Prokaryotes > Bacteria > Mycoplasmatota > Mycoplasmoides)
Genes are placed on KEGG's reference pathway by orthology. The organism may not use every step.
Class: Pathway map

C5 isoprenoid biosynthesis, non-mevalonate pathway (module M00096, partly present)
1) D-Glyceraldehyde 3-phosphate + Pyruvate <=> 1-Deoxy-D-xylulose 5-phosphate. Pyruvate + D-Glyceraldehyde 3-phosphate <=> 1-Deoxy-D-xylulose 5-phosphate + CO2 (R05636, EC 2.2.1.7). Catalysed by 1-deoxy-D-xylulose-5-phosphate synthase: HFMG01WIA_2635.
2) 1-Deoxy-D-xylulose 5-phosphate <=> 2-C-Methyl-D-erythritol 4-phosphate. 2-C-Methyl-D-erythritol 4-phosphate + NADP+ <=> 1-Deoxy-D-xylulose 5-phosphate + NADPH + H+ (R05688, EC 1.1.1.267). Catalysed by 1-deoxy-D-xylulose-5-phosphate reductoisomerase: dxr (HFMG01WIA_0663).
3) 2-C-Methyl-D-erythritol 4-phosphate <=> 4-(Cytidine 5'-diphospho)-2-C-methyl-D-erythritol. Reaction R05633. No gene is listed for this step.
4) 4-(Cytidine 5'-diphospho)-2-C-methyl-D-erythritol <=> 2-Phospho-4-(cytidine 5'-diphospho)-2-C-methyl-D-erythritol. 4-(Cytidine 5'-diphospho)-2-C-methyl-D-erythritol + ATP <=> 2-Phospho-4-(cytidine 5'-diphospho)-2-C-methyl-D-erythritol + ADP (R05634, EC 2.7.1.148). Catalysed by 4-diphosphocytidyl-2-C-methyl-D-erythritol kinase: ispE (HFMG01WIA_0063).
5) 2-Phospho-4-(cytidine 5'-diphospho)-2-C-methyl-D-erythritol <=> 2-C-Methyl-D-erythritol 2,4-cyclodiphosphate. 2-Phospho-4-(cytidine 5'-diphospho)-2-C-methyl-D-erythritol <=> 2-C-Methyl-D-erythritol 2,4-cyclodiphosphate + CMP (R05637, EC 4.6.1.12). Catalysed by 2-C-methyl-D-erythritol 2,4-cyclodiphosphate synthase: ispF (HFMG01WIA_0171).
6) 2-C-Methyl-D-erythritol 2,4-cyclodiphosphate <=> 1-Hydroxy-2-methyl-2-butenyl 4-diphosphate. 2-C-Methyl-D-erythritol 2,4-cyclodiphosphate + 2 Reduced ferredoxin <=> 1-Hydroxy-2-methyl-2-butenyl 4-diphosphate + H2O + 2 Oxidized ferredoxin (R08689, EC 1.17.7.1). Catalysed by (E)-4-hydroxy-3-methylbut-2-enyl-diphosphate synthase: ispG (HFMG01WIA_2210). Alternatively: 1-Hydroxy-2-methyl-2-butenyl 4-diphosphate + H2O + Oxidized flavodoxin <=> 2-C-Methyl-D-erythritol 2,4-cyclodiphosphate + Reduced flavodoxin (R10859, EC 1.17.7.3). Catalysed by (E)-4-hydroxy-3-methylbut-2-enyl-diphosphate synthase: ispG.
7) 1-Hydroxy-2-methyl-2-butenyl 4-diphosphate <=> Isopentenyl diphosphate. Reaction R05884. No gene is listed for this step.
8) Isopentenyl diphosphate <=> Dimethylallyl diphosphate. Reaction R01123. No gene is listed for this step.

Further reactions
  L-Glutamate <=> L-Glutamyl-tRNA(Glu). tRNA(Glu) + L-Glutamate + ATP <=> L-Glutamyl-tRNA(Glu) + Diphosphate + AMP (R05578, EC 6.1.1.17, 6.1.1.24). Catalysed by glutamyl-tRNA synthetase: gltX (HFMG01WIA_5379).
  Glycine <=> L-Serine. 5,10-Methylenetetrahydrofolate + Glycine + H2O <=> Tetrahydrofolate + L-Serine (R00945, EC 2.1.2.1). Catalysed by glycine hydroxymethyltransferase: glyA (HFMG01WIA_2165).
  Glycine <=> Ammonia. Glycine + Tetrahydrofolate + NAD+ <=> 5,10-Methylenetetrahydrofolate + Ammonia + CO2 + NADH + H+ (R01221, EC 1.4.1.27). Catalysed by dihydrolipoyl dehydrogenase: lpd (HFMG01WIA_3527).
  5-Amino-6-(5'-phospho-D-ribitylamino)uracil <=> 5-Amino-6-(1-D-ribitylamino)uracil. 5-Amino-6-(5'-phospho-D-ribitylamino)uracil + H2O <=> 5-Amino-6-(1-D-ribitylamino)uracil + Orthophosphate (R07280, EC 3.1.3.104). Catalysed by 5-amino-6-(5-phospho-D-ribitylamino)uracil phosphatase: HFMG01WIA_4091.
  D-Fructose 6-phosphate <=> D-Mannose 6-phosphate. D-Mannose 6-phosphate <=> D-Fructose 6-phosphate (R00772, EC 5.3.1.8). Catalysed by mannose-6-phosphate isomerase: manA (HFMG01WIA_4996).
  D-Mannose 6-phosphate <=> D-Mannose 1-phosphate (R01818, EC 5.4.2.8). Catalysed by phosphomannomutase: cpsG_manB (HFMG01WIA_4372).
  Anthraniloyl-CoA <=> 2-Methylquinolin-4-ol. Anthraniloyl-CoA + 2 Malonyl-CoA <=> 2-Methylquinolin-4-ol + 3 CO2 + 3 CoA (R12049, EC 2.3.1.-). Catalysed by acyl carrier protein: acpP (HFMG01WIA_1817).
  L-Methionine <=> S-Adenosyl-L-methionine. Orthophosphate + Diphosphate + S-Adenosyl-L-methionine <=> ATP + L-Methionine + H2O (R00177, EC 2.5.1.6). Catalysed by S-adenosylmethionine synthetase: metK (HFMG01WIA_3419).
  Acetaldehyde <=> Acetate. Acetaldehyde + NAD+ + H2O <=> Acetate + NADH + H+ (R00710, EC 1.2.1.3). Catalysed by aldehyde dehydrogenase (NAD+): HFMG01WIA_5200, HFMG01WIA_5362.
  Pyruvate <=> Phosphoenolpyruvate. ATP + Pyruvate <=> ADP + Phosphoenolpyruvate (R00200, EC 2.7.1.40). Catalysed by pyruvate kinase: pykF (HFMG01WIA_3511).
  Pyruvate <=> Acetyl-CoA. Pyruvate + CoA + NAD+ <=> Acetyl-CoA + CO2 + NADH + H+ (R00209, EC 1.2.1.104). Catalysed by pyruvate dehydrogenase E1 component subunit alpha: acoA (HFMG01WIA_3543); pyruvate dehydrogenase E1 component subunit beta: acoB (HFMG01WIA_3537); dihydrolipoyl dehydrogenase: lpd; pyruvate dehydrogenase E2 component (dihydrolipoyllysine-residue acetyltransferase): aceF (HFMG01WIA_3531).
  Dimethylallyl diphosphate <=> tRNA containing 6-isopentenyladenosine. Dimethylallyl diphosphate + tRNA adenine <=> Diphosphate + tRNA containing 6-isopentenyladenosine (R01122, EC 2.5.1.75). Catalysed by tRNA dimethylallyltransferase: miaA (HFMG01WIA_1262).
  2-Oxoglutarate <=> Succinyl-CoA. 2-Oxoglutarate + CoA + NAD+ <=> Succinyl-CoA + CO2 + NADH + H+ (R08549, EC 1.2.1.105). Catalysed by dihydrolipoyl dehydrogenase: lpd.
  Heme <=> Biliverdin-IX-delta. Heme + 3 Reduced acceptor + 3 Oxygen <=> Biliverdin-IX-delta + CO + Fe2+ + 3 Acceptor + 3 H2O (R11816, EC 1.14.99.58). Catalysed by heme oxygenase (biliverdin-IX-beta and delta-forming): HFMG01WIA_0560.
  3-Phospho-D-glycerate <=> 3-Phospho-D-glyceroyl phosphate. ATP + 3-Phospho-D-glycerate <=> ADP + 3-Phospho-D-glyceroyl phosphate (R01512, EC 2.7.2.3). Catalysed by phosphoglycerate kinase: pgk (HFMG01WIA_2308).
  2-Phospho-D-glycerate <=> Phosphoenolpyruvate. 2-Phospho-D-glycerate <=> Phosphoenolpyruvate + H2O (R00658, EC 4.2.1.11). Catalysed by enolase 1/2/3: eno (HFMG01WIA_3740).
  2-Phospho-D-glycerate <=> 3-Phospho-D-glycerate (R01518, EC 5.4.2.12). Catalysed by 2,3-bisphosphoglycerate-independent phosphoglycerate mutase: gpmI (HFMG01WIA_4356).
  ATP + Glycerol <=> ADP + sn-Glycerol 3-phosphate (R00847, EC 2.7.1.30). Catalysed by glycerol kinase: glpK (HFMG01WIA_0088).
  Links D-Glyceraldehyde and D-Glycerate. D-Glyceraldehyde + NAD+ + H2O <=> D-Glycerate + NADH + H+ (R01752, EC 1.2.1.3). Catalysed by aldehyde dehydrogenase (NAD+): HFMG01WIA_5200, HFMG01WIA_5362.
  Phosphatidate <=> CDP-diacylglycerol. CTP + Phosphatidate <=> Diphosphate + CDP-diacylglycerol (R01799, EC 2.7.7.41). Catalysed by phosphatidate cytidylyltransferase: cdsA (HFMG01WIA_0656).
  Phosphatidate <=> 1-Acyl-sn-glycerol 3-phosphate. Phosphatidate + CoA <=> 1-Acyl-sn-glycerol 3-phosphate + Acyl-CoA (R02241, EC 2.3.1.51). Catalysed by 1-acyl-sn-glycerol-3-phosphate acyltransferase: plsC (HFMG01WIA_2995).
  sn-Glycerol 3-phosphate <=> Glycerone phosphate. sn-Glycerol 3-phosphate + NAD+ <=> Glycerone phosphate + NADH + H+ (R00842, EC 1.1.1.94). Catalysed by glycerol-3-phosphate dehydrogenase (NAD(P)+): gpsA (HFMG01WIA_2120).
  sn-Glycerol 3-phosphate <=> Glycerone phosphate. sn-Glycerol 3-phosphate + NADP+ <=> Glycerone phosphate + NADPH + H+ (R00844, EC 1.1.1.94). Catalysed by glycerol-3-phosphate dehydrogenase (NAD(P)+): gpsA.
  sn-Glycerol 3-phosphate <=> Glycerone phosphate. sn-Glycerol 3-phosphate + FAD <=> Glycerone phosphate + FADH2 (R00848, EC 1.1.5.3). Catalysed by glycerol-3-phosphate dehydrogenase: glpO (HFMG01WIA_0099).
  sn-Glycerol 3-phosphate <=> 1-Acyl-sn-glycerol 3-phosphate. Acyl phosphate + sn-Glycerol 3-phosphate <=> 1-Acyl-sn-glycerol 3-phosphate + Orthophosphate (R12241, EC 2.3.1.275). Catalysed by acyl phosphate:glycerol-3-phosphate acyltransferase: HFMG01WIA_2872.
  D-Ribulose 5-phosphate <=> D-Xylulose 5-phosphate (R01529, EC 5.1.3.1). Catalysed by ribulose-phosphate 3-epimerase: rpe (HFMG01WIA_4798).
  D-Fructose 6-phosphate <=> D-Fructose 1,6-bisphosphate. ATP + D-Fructose 6-phosphate <=> ADP + D-Fructose 1,6-bisphosphate (R00756, EC 2.7.1.11). Catalysed by 6-phosphofructokinase 1: pfkA (HFMG01WIA_3514).
  D-Fructose 1,6-bisphosphate <=> Glycerone phosphate + D-Glyceraldehyde 3-phosphate (R01068, EC 4.1.2.13). Catalysed by fructose-bisphosphate aldolase, class II: fba (HFMG01WIA_4955).
  D-Glyceraldehyde 3-phosphate <=> Glycerone phosphate (R01015, EC 5.3.1.1). Catalysed by triosephosphate isomerase (TIM): tpiA (HFMG01WIA_4362).
  D-Glyceraldehyde 3-phosphate <=> 3-Phospho-D-glyceroyl phosphate. D-Glyceraldehyde 3-phosphate + Orthophosphate + NAD+ <=> 3-Phospho-D-glyceroyl phosphate + NADH + H+ (R01061, EC 1.2.1.12). Catalysed by glyceraldehyde 3-phosphate dehydrogenase (phosphorylating): gapd (HFMG01WIA_2303), HFMG01WIA_4241.
  D-Glyceraldehyde 3-phosphate + D-Fructose 6-phosphate <=> D-Erythrose 4-phosphate + D-Xylulose 5-phosphate. D-Fructose 6-phosphate + D-Glyceraldehyde 3-phosphate <=> D-Erythrose 4-phosphate + D-Xylulose 5-phosphate (R01067, EC 2.2.1.1). Catalysed by transketolase: tktA_1 (HFMG01WIA_0202), tktA_2 (HFMG01WIA_4301).
  D-Glyceraldehyde 3-phosphate + Sedoheptulose 7-phosphate <=> D-Xylulose 5-phosphate + D-Ribose 5-phosphate. Sedoheptulose 7-phosphate + D-Glyceraldehyde 3-phosphate <=> D-Ribose 5-phosphate + D-Xylulose 5-phosphate (R01641, EC 2.2.1.1). Catalysed by transketolase: tktA_1, tktA_2.
  D-Ribose 5-phosphate <=> 5-Phospho-alpha-D-ribose 1-diphosphate. ATP + D-Ribose 5-phosphate <=> AMP + 5-Phospho-alpha-D-ribose 1-diphosphate (R01049, EC 2.7.6.1). Catalysed by ribose-phosphate pyrophosphokinase: prsA (HFMG01WIA_4323).
  D-Ribose 5-phosphate <=> D-Ribulose 5-phosphate (R01056, EC 5.3.1.6). Catalysed by ribose 5-phosphate isomerase B: rpiB (HFMG01WIA_1049).
  2-Oxoadipate <=> Glutaryl-CoA. 2-Oxoadipate + CoA + NAD+ <=> Glutaryl-CoA + CO2 + NADH + H+ (R01933, EC 1.2.1.-). Catalysed by dihydrolipoyl dehydrogenase: lpd.
  L-Arginine <=> L-Citrulline. L-Arginine + H2O <=> L-Citrulline + Ammonia (R00552, EC 3.5.3.6). Catalysed by arginine deiminase: arcA (HFMG01WIA_2513), arcA (HFMG01WIA_3300).
  alpha-D-Glucose 6-phosphate <=> beta-D-Glucose 6-phosphate (R02739, EC 5.3.1.9). Catalysed by glucose-6-phosphate isomerase: pgi (HFMG01WIA_4804).
  alpha-D-Glucose 6-phosphate <=> beta-D-Fructose 6-phosphate (R02740, EC 5.3.1.9). Catalysed by glucose-6-phosphate isomerase: pgi.
  alpha-D-Glucose 6-phosphate <=> D-Fructose 6-phosphate (R13199, EC 5.3.1.9). Catalysed by glucose-6-phosphate isomerase: pgi.
  D-Glucose 6-phosphate <=> D-Fructose 6-phosphate (R00771, EC 5.3.1.9). Catalysed by glucose-6-phosphate isomerase: pgi.
  Aminofructose 6-phosphate <=> Iminoerythrose 4-phosphate. Aminofructose 6-phosphate + D-Ribose 5-phosphate <=> Iminoerythrose 4-phosphate + Sedoheptulose 7-phosphate (R06590, EC 2.2.1.1). Catalysed by transketolase: tktA_1, tktA_2.
  AMP <=> ADP. ATP + AMP <=> 2 ADP (R00127, EC 2.7.4.3). Catalysed by adenylate kinase: adk (HFMG01WIA_0463).
  Xanthosine 5'-phosphate <=> Xanthine. Xanthosine 5'-phosphate + Diphosphate <=> Xanthine + 5-Phospho-alpha-D-ribose 1-diphosphate (R02142, EC 2.4.2.8). Catalysed by hypoxanthine phosphoribosyltransferase: hpt (HFMG01WIA_0174).
  Xanthosine <=> Xanthine. Xanthosine + Orthophosphate <=> Xanthine + alpha-D-Ribose 1-phosphate (R02297, EC 2.4.2.1). Catalysed by purine-nucleoside phosphorylase: deoD (HFMG01WIA_4389).
  L-Asparagine <=> L-Aspartate. ATP + L-Aspartate + Ammonia <=> AMP + Diphosphate + L-Asparagine (R00483, EC 6.3.1.1). Catalysed by aspartate--ammonia ligase: asnA (HFMG01WIA_4691).
  (S)-Lactate <=> Pyruvate. (S)-Lactate + NAD+ <=> Pyruvate + NADH + H+ (R00703, EC 1.1.1.27). Catalysed by L-lactate dehydrogenase: ldh (HFMG01WIA_0476).
  Apo-[acyl-carrier protein] <=> Acyl-carrier protein. CoA + Apo-[acyl-carrier protein] <=> Adenosine 3',5'-bisphosphate + Acyl-carrier protein (R01625, EC 2.7.8.7). Catalysed by holo-[acyl-carrier protein] synthase: acpS (HFMG01WIA_2998).
  Enzyme N6-(dihydrolipoyl)lysine + NAD+ <=> Enzyme N6-(lipoyl)lysine + NADH + H+ (R07618, EC 1.8.1.4). Catalysed by dihydrolipoyl dehydrogenase: lpd.

Other genes on the map
  plsX (HFMG01WIA_3618): Fatty acid/phospholipid synthesis protein PlsX [K03621; EC 2.3.1.274]
